SRR9274835.asm1 (Gibbons-Lab/2021_microbiome_course_data): Transport, Outer Membrane
Organism: an organism or community that the file does not name
18 reactions.
The model file names no subsystems; reactions are grouped by the subsystem or pathway that their identifiers have in BiGG, VMH, KEGG or MetaCyc, so a group may be only a fragment of its pathway.

1. 2 5 diketo D gluconate transport via diffusion  extracellular to periplasm
   2,5-diketo-D-gluconate [extracellular space] <-> 2,5-diketo-D-gluconate [periplasm]

2. Adenosine transport via diffusion (extracellular to periplasm)
   Adenosine [extracellular space] <-> Adenosine [periplasm]

3. Co transport via diffusion (extracellular to periplasm)
   Carbon monoxide [extracellular space] <-> Carbon monoxide [periplasm]
   Genes: none (spontaneous)

4. Creatine transport via diffusion  extracellular to periplasm
   Creatine cytosol [extracellular space] <-> Creatine cytosol [periplasm]

5. Ferric-dicitrate transport via ton system (extracellular)
   Fe(III)dicitrate [extracellular space] + H+ [periplasm] -> Fe(III)dicitrate [periplasm] + H+ [cytosol]

6. Fe-enterobactin transport via ton system (extracellular)
   Fe-enterobactin [extracellular space] + H+ [periplasm] -> Fe-enterobactin [periplasm] + H+ [cytosol]

7. Glutarate transport via diffusion  extracellular to periplasm
   Glutarate [extracellular space] <-> Glutarate [periplasm]

8. Bicarbonate transport via diffusion (extracellular to periplasm)
   Bicarbonate [extracellular space] <-> Bicarbonate [periplasm]

9. Indole 3 acetate transport  exterior
   Indole 3 acetate [periplasm] <-> Indole 3 acetate [extracellular space]

10. Maltohexaose transport via diffusion (extracellular to periplasm) irreversible
   Maltohexaose [extracellular space] -> Maltohexaose [periplasm]

11. MaltoseMaltotriose transport via diffusion (extracellular to periplasm) irreversible
   Maltose [extracellular space] -> Maltose [periplasm]

12. Phenylethanol transport difusion
   Phenylethyl alcohol [extracellular space] <-> Phenylethyl alcohol [periplasm]

13. R 3 Hydroxy acid transport diffusion C140  extracellularperiplasm
   3 Hydroxytetradecanoic acid [periplasm] <-> 3 Hydroxytetradecanoic acid [extracellular space]

14. R 3 Hydroxy acid transport diffusion C60  extracellular to periplasm
   3 hydroxyhexanoic acid [periplasm] <-> 3 hydroxyhexanoic acid [extracellular space]

15. R 3 Hydroxy acid transport diffusion C80  extracellular to periplasm
   3 hydroxyoctanoic acid [periplasm] <-> 3 hydroxyoctanoic acid [extracellular space]

16. Salmochelin S4 Fe III transport via ton system extracellular
   H+ [periplasm] + Salmochelin-S4-Fe-III [extracellular space] -> H+ [cytosol] + Salmochelin-S4-Fe-III [periplasm]

17. Trinitrotoluene transport via diffusion  extracellular to periplasm  irreversible
   2 4 6 Trinitrotoluene [extracellular space] -> 2 4 6 Trinitrotoluene [periplasm]

18. Uridine transport via diffusion (extracellular to periplasm)
   Uridine [extracellular space] <-> Uridine [periplasm]